# Cardiolipin Biosynthesis CL(20:4(5Z,8Z,11Z,14Z)/18:1(11Z)/20:4(5Z,8Z,11Z,14Z)/18:1(11Z)) (SMP0029636, PW030513)

Organism: Homo sapiens
Category: Metabolic

## Description
Cardiolipin (CL) is an important component of the inner mitochondrial membrane where it constitutes about 20% of the total lipid composition. It is essential for the optimal function of numerous enzymes that are involved in mitochondrial energy metabolism. (Wikipedia) Cardiolipin biosynthesis occurs mainly in the mitochondria, but there also exists an alternative synthesis route for CDP-diacylglycerol that takes place in the endoplasmic reticulum. This second route may supplement this pathway. All membrane-localized enzymes are coloured dark green in the image. First, dihydroxyacetone phosphate (or glycerone phosphate) from glycolysis is used by the cytosolic enzyme glycerol-3-phosphate dehydrogenase [NAD(+)] to synthesize sn-glycerol 3-phosphate. Second, the mitochondrial outer membrane enzyme glycerol-3-phosphate acyltransferase esterifies an acyl-group to the sn-1 position of sn-glycerol 3-phosphate to form 1-acyl-sn-glycerol 3-phosphate (lysophosphatidic acid or LPA). Third, the enzyme 1-acyl-sn-glycerol-3-phosphate acyltransferase converts LPA into phosphatidic acid (PA or 1,2-diacyl-sn-glycerol 3-phosphate) by esterifying an acyl-group to the sn-2 position of the glycerol backbone. PA is then transferred to the inner mitochondrial membrane to continue cardiolipin synthesis. Fourth, magnesium-dependent phosphatidate cytidylyltransferase catalyzes the conversion of PA into CDP-diacylglycerol. Fifth, CDP-diacylglycerol--glycerol-3-phosphate 3-phosphatidyltransferase synthesizes phosphatidylglycerophosphate (PGP). Sixth, phosphatidylglycerophosphatase and protein-tyrosine phosphatase dephosphorylates PGP to form phosphatidylglycerol (PG). Last, cardiolipin synthase catalyzes the synthesis of cardiolipin by transferring a phosphatidyl group from a second CDP-diacylglycerol to PG. It requires a divalent metal cation cofactor.

## Proteins
Phosphatidate cytidylyltransferase 2 (CDS2, O95674); Cardiolipin synthase (CRLS1, Q9UJA2); CDP-diacylglycerol--glycerol-3-phosphate 3-phosphatidyltransferase, mitochondrial (PGS1, Q32NB8); Glycerol-3-phosphate acyltransferase 1, mitochondrial (GPAM, Q9HCL2); Glycerol-3-phosphate dehydrogenase [NAD(+)], cytoplasmic (GPD1, P21695); Phosphatidylglycerophosphatase and protein-tyrosine phosphatase 1 (PTPMT1, Q8WUK0); 1-acyl-sn-glycerol-3-phosphate acyltransferase epsilon (AGPAT5, Q9NUQ2)

## Metabolites
Arachidonyl-CoA; CDP-DG(20:4(5Z,8Z,11Z,14Z)/18:1(11Z)); CL(20:4(5Z,8Z,11Z,14Z)/18:1(11Z)/20:4(5Z,8Z,11Z,14Z)/18:1(11Z)); Coenzyme A; Cytidine monophosphate; Cytidine triphosphate; Dihydroxyacetone phosphate; Glycerol 3-phosphate; Hydrogen Ion; LPA(20:4(5Z,8Z,11Z,14Z)/0:0); NAD; NADH; PA(20:4(5Z,8Z,11Z,14Z)/18:1(11Z)); PG(20:4(5Z,8Z,11Z,14Z)/18:1(11Z)); PGP(20:4(5Z,8Z,11Z,14Z)/18:1(11Z)); Phosphate; Pyrophosphate; Water; cis-Vaccenoyl-CoA

## Steps
1. NADH + Dihydroxyacetone phosphate + Hydrogen Ion => NAD + Glycerol 3-phosphate; catalysed by Glycerol-3-phosphate dehydrogenase [NAD(+)], cytoplasmic (GPD1)
2. Arachidonyl-CoA + Glycerol 3-phosphate => Coenzyme A + LPA(20:4(5Z,8Z,11Z,14Z)/0:0); catalysed by Glycerol-3-phosphate acyltransferase 1, mitochondrial (GPAM)
3. LPA(20:4(5Z,8Z,11Z,14Z)/0:0) + cis-Vaccenoyl-CoA => Coenzyme A + PA(20:4(5Z,8Z,11Z,14Z)/18:1(11Z)); catalysed by 1-acyl-sn-glycerol-3-phosphate acyltransferase epsilon (AGPAT5)
4. Cytidine triphosphate + PA(20:4(5Z,8Z,11Z,14Z)/18:1(11Z)) => CDP-DG(20:4(5Z,8Z,11Z,14Z)/18:1(11Z)) + Pyrophosphate; catalysed by Phosphatidate cytidylyltransferase 2 (CDS2); EC 2.7.7.41
5. CDP-DG(20:4(5Z,8Z,11Z,14Z)/18:1(11Z)) + Glycerol 3-phosphate => Cytidine monophosphate + PGP(20:4(5Z,8Z,11Z,14Z)/18:1(11Z)); catalysed by CDP-diacylglycerol--glycerol-3-phosphate 3-phosphatidyltransferase, mitochondrial (PGS1); EC 2.7.8.5
6. Water + PGP(20:4(5Z,8Z,11Z,14Z)/18:1(11Z)) => Phosphate + PG(20:4(5Z,8Z,11Z,14Z)/18:1(11Z)); catalysed by Phosphatidylglycerophosphatase and protein-tyrosine phosphatase 1 (PTPMT1)
7. CDP-DG(20:4(5Z,8Z,11Z,14Z)/18:1(11Z)) + PG(20:4(5Z,8Z,11Z,14Z)/18:1(11Z)) => CL(20:4(5Z,8Z,11Z,14Z)/18:1(11Z)/20:4(5Z,8Z,11Z,14Z)/18:1(11Z)) + Cytidine monophosphate; catalysed by Cardiolipin synthase (CRLS1)

## Linked pathways
Glycolysis via Dihydroxyacetone phosphate

## References
PMID 16678169, PMID 21173190, PMID 22409430, PMID 18238778, PMID 16460752, PMID 24549054, PMID 7772607, PMID 14702039, PMID 17974005